Path2Models BMID000000140238: Benzoxazinoid biosynthesis
Organism: Edwardsiella ictaluri (strain 93-146)
1 reaction and 3 genes.
The model assigns no subsystems; reactions are grouped by the KEGG pathway of their KEGG reaction, so a group may be only a fragment of its pathway. Arrows are two-way because the pipeline did not curate directions.

1. (1S,2R)-1-C-(indol-3-yl)glycerol 3-phosphate D-glyceraldehyde-3-phosphate-lyase, EC 4.1.2.8, 4.2.1.20
   indole + D-glyceraldehyde 3-phosphate <-> (1S,2R)-1-C-(indol-3-yl)glycerol 3-phosphate(2-)  (intracellular)
   Genes: NT01EI_1687 or MetaCyc_GCMY_1669_MONOMER or MetaCyc_GCMY_1670_MONOMER

Genes: NT01EI_1687, MetaCyc_GCMY_1669_MONOMER, MetaCyc_GCMY_1670_MONOMER